L-histidine degradation II in Citrobacter youngae
Subsystem of Citrobacter_youngae_Metacyc (JunGeng/Microbiota-D3), a genome-scale metabolic model of Citrobacter youngae. It holds 3 reactions and 3 genes.

- L-histidine → ammonium + urocanate in the system. histidase (EC 4.3.1.3), encoded by WP_124021270.1.
- urocanate + H2O → 4-imidazolone-5-propanoate in the system. urocanase (EC 4.2.1.49), encoded by WP_101741874.1.
- 4-imidazolone-5-propanoate + H2O → N-formimino-L-glutamate in the system. imidazolone-5-propionate hydrolase;imidazole propionase;imidazolonepropionase (EC 3.5.2.7), encoded by WP_124021273.1. PMID 16990261.